411485.10 (emmamglass/ProbioticsAndWomensHealth): Terpenoid backbone biosynthesis
Organism: Faecalibacterium prausnitzii M21/2
11 reactions and 9 genes.
The model file names no subsystems; reactions are grouped by the subsystem or pathway that their identifiers have in BiGG, VMH, KEGG or MetaCyc, so a group may be only a fragment of its pathway.
Identifiers like fpa:FPR_24400 are KEGG genes, often of other species, which seem to stand in for this genome's matching genes.

reaction | equation | compartment | EC | gene rule | PMID
rxn19646_c: 1-Deoxy-D-xylulose-5-phosphate isomeroreductase | 2-C-methyl-D-erythritol4-phosphate + NADP <-> 1-deoxy-D-xylulose5-phosphate + NADPH + H+ | cytosol | 1.1.1.267 | fpa:FPR_24400 | -
rxn32619_c: (E)-4-hydroxy-3-methylbut-2-en-1-yl-diphosphate:oxidized ferredoxin | 2-C-methyl-D-erythritol2-4-cyclodiphosphate + 2 H+ + 2 Reducedferredoxin <-> 1-Hydroxy-2-methyl-2-butenyl 4-diphosphate + H2O + 2 Oxidizedferredoxin | cytosol | 1.17.7.1 | fpa:FPR_24420 | -
rxn26481_c: (E)-4-hydroxy-3-methylbut-2-en-1-yl diphosphate reductase | NADH + H+ + 1-Hydroxy-2-methyl-2-butenyl 4-diphosphate -> H2O + NAD + DMAPP | cytosol | 1.17.1.2 | tfr:BR63_04245 | -
rxn38135_c: (2E,6E)-farnesyl diphosphate synthetase | DMAPP + Isopentenyldiphosphate -> PPi + H+ + Geranyldiphosphate | cytosol | 2.5.1.1 | fpa:FPR_30420 | -
rxn38104_c: (2E,6E)-farnesyl diphosphate synthase | Geranyldiphosphate + Isopentenyldiphosphate -> PPi + H+ + Farnesyldiphosphate | cytosol | 2.5.1.10 | fpa:FPR_30420 | -
rxn29019_c: Heppp Synthase | Farnesyldiphosphate + 4 Isopentenyldiphosphate -> all-trans-Heptaprenyl diphosphate + 4 PPi + 4 H+ | cytosol | 2.5.1.30 | fpa:FPR_24640 or sth:STH903 | -
rxn38099_c: Trans,Trans-Farnesyl-Diphosphate:Isopentenyl-Diphosphate Farnesyltranstransferase | Isopentenyldiphosphate + Farnesyldiphosphate -> Geranylgeranyl diphosphate + PPi + H+ | cytosol | 2.5.1.29 | fpa:FPR_30420 | -
rxn19956_c: (E)-4-hydroxy-3-methylbut-2-en-1-yl diphosphate reductase | NADPH + H+ + 1-Hydroxy-2-methyl-2-butenyl 4-diphosphate -> H2O + NADP + Isopentenyldiphosphate | cytosol | 1.17.1.2 | tfr:BR63_04245 | -
rxn32376_c: Di-Trans,Poly-Cis-Decaprenyl-Diphosphate:Isopentenyl-Diphosphate | 7 Isopentenyldiphosphate + trans,trans,cis-Geranylgeranyl diphosphate -> Bactoprenyl diphosphate + 7 PPi + 7 H+ | cytosol | 2.5.1.31 | fpa:FPR_24380 | -
rxn28646_c: 2-C-methyl-D-erythritol 2,4-cyclodiphosphate synthase | CMP + 2-C-methyl-D-erythritol2-4-cyclodiphosphate -> 2-phospho-4--cytidine5-diphospho-2-C-methyl-D-erythritol | cytosol | 4.6.1.12 | fpa:FPR_27620 | -
rxn27525_c: Cdp-Me Kinase | 4--cytidine5-diphospho-2-C-methyl-D-erythritol + ATP <-> ADP + H+ + 2-phospho-4--cytidine5-diphospho-2-C-methyl-D-erythritol | cytosol | 2.7.1.148 | fpa:FPR_03620 | -